One subsystem of bin_155 (David-Lee86/min-com-choc), a genome-scale metabolic model of an organism or community that the file does not name: 3 reactions and 10 genes.

1. D-sorbitol 2-dehydrogenase
   D-sorbitol + NAD+ -> keto-D-fructose + NADH + H+  (cytosol)
   Genes: (bin_155_contig23_909_1070_-) or (bin_155_contig23_347_676_-) or (bin_155_contig23_1112_1285_-)

2. RXN-14515
   keto-D-fructose -> β-D-fructofuranose  (cytosol)

3. fructokinase
   β-D-fructofuranose + ATP -> H+ + β-D-fructofuranose 6-phosphate + ADP  (cytosol)
   Genes: (bin_155_contig446_1430_1711_+) or (bin_155_contig264_13135_13650_+) or (bin_155_contig446_2166_2312_+) or (bin_155_contig446_1794_2030_+) or (bin_155_contig264_14054_14653_+) or (bin_155_contig264_13875_14012_+) or (bin_155_contig446_2339_2557_+)

Genes: bin_155_contig446_1430_1711_+, bin_155_contig264_13135_13650_+, bin_155_contig446_2166_2312_+, bin_155_contig446_1794_2030_+, bin_155_contig264_14054_14653_+, bin_155_contig264_13875_14012_+, bin_155_contig446_2339_2557_+, bin_155_contig23_909_1070_-, bin_155_contig23_347_676_-, bin_155_contig23_1112_1285_-

Subsystem: D-sorbitol degradation I